L-isoleucine biosynthesis I (from threonine) in an organism or community that the file does not name
Subsystem of NM10 (wtscott31/megasphaera-mjr8396c-gem), a genome-scale metabolic model of an organism or community that the file does not name. It holds 24 reactions and 9 genes.

reaction | equation | compartment | EC | gene rule | PMID
rxn00165_c0: L-serine ammonia-lyase | L-Serine => Pyruvate + NH3 | cytosol | 4.3.1.19 | APHY01000003_1_15 | -
rxn00003_c0: pyruvate:pyruvate acetaldehydetransferase (decarboxylating) | 2 Pyruvate + H+ => CO2 + ALCTT | cytosol | 2.2.1.6 | APHY01000022_1_127 or APHY01000025_1_21 or APHY01000061_1_26 | -
rxn02185_c0: 2-Acetolactate pyruvate-lyase (carboxylating) | ALCTT + TPP <=> Pyruvate + 2-Hydroxyethyl-ThPP | cytosol | 2.2.1.6 | APHY01000022_1_127 or APHY01000025_1_21 or APHY01000061_1_26 | -
rxn00011_c0: pyruvate:thiamin diphosphate acetaldehydetransferase (decarboxylating) | Pyruvate + H+ + TPP => CO2 + 2-Hydroxyethyl-ThPP | cytosol | 2.2.1.6 | APHY01000022_1_127 or APHY01000025_1_21 or APHY01000061_1_26 | -
rxn03194_c0: (S)-2-Aceto-2-hydroxybutanoate pyruvate-lyase (carboxylating) | 2-Hydroxyethyl-ThPP + 2-Oxobutyrate <=> TPP + 2-Aceto-2-hydroxybutanoate | cytosol | 2.2.1.6 | APHY01000022_1_127 or APHY01000025_1_21 or APHY01000061_1_26 | -
rxn15491_c0: (S)-2-Acetolactate pyruvate-lyase (carboxylating) | TPP + (2S)-2-hydroxy-2-methyl-3-oxobutanoate <=> Pyruvate + 2-Hydroxyethyl-ThPP | cytosol | 2.2.1.6 | APHY01000022_1_127 or APHY01000025_1_21 or APHY01000061_1_26 | -
rxn08043_c0: pyruvate:2-oxobutanoate acetaldehydetransferase (decarboxylating) | Pyruvate + H+ + 2-Oxobutyrate => CO2 + 2-Aceto-2-hydroxybutanoate | cytosol | 2.2.1.6 | APHY01000022_1_127 or APHY01000025_1_21 or APHY01000061_1_26 | -
rxn03436_c0: (S)-2-Aceto-2-hydroxybutanoate:NADP+ oxidoreductase (isomerizing) | 2-Aceto-2-hydroxybutanoate <=> (R)-3-Hydroxy-3-methyl-2-oxopentanoate | cytosol | 1.1.1.86 | APHY01000025_1_22 or APHY01000061_1_27 | -
rxn03435_c0: (R)-2,3-Dihydroxy-3-methylpentanoate:NADP+ oxidoreductase (isomerizing) | NADP + 2,3-Dihydroxy-3-methylvalerate <=> H+ + NADPH + (R)-3-Hydroxy-3-methyl-2-oxopentanoate | cytosol | 1.1.1.86 | APHY01000025_1_22 or APHY01000061_1_27 | -
rxn08764_c0: ketol-acid reductoisomerase (2-Acetolactate) | H+ + NADPH + 2-Aceto-2-hydroxybutanoate <=> NADP + 2,3-Dihydroxy-3-methylvalerate | cytosol | 1.1.1.86 | APHY01000025_1_22 or APHY01000061_1_27 | -
rxn03437_c0: (R)-2,3-Dihydroxy-3-methylpentanoate hydro-lyase | 2,3-Dihydroxy-3-methylvalerate => H2O + 3MOP | cytosol | 4.2.1.9 | APHY01000025_1_19 | -
rxn01575_c0: L-Isoleucine:2-oxoglutarate aminotransferase | 2-Oxoglutarate + L-Isoleucine <=> L-Glutamate + 3MOP | cytosol | 2.6.1.42 | APHY01000072_1_29 | -
rxn00806_c0: L-Leucine:2-oxoglutarate aminotransferase | 2-Oxoglutarate + L-Leucine <=> L-Glutamate + 4MOP | cytosol | 2.6.1.42 | APHY01000072_1_29 | -
rxn00903_c0: L-Valine:2-oxoglutarate aminotransferase | 2-Oxoglutarate + L-Valine <=> L-Glutamate + 3-Methyl-2-oxobutanoate | cytosol | 2.6.1.42 | APHY01000072_1_29 | -
rxn09889_c0: dihydroxy-acid dehydratase (2,3-dihydroxy-3-methylpentanoate) | 2,3-Dihydroxy-3-methylvalerate => H2O + (R)-2-Oxo-3-methylpentanoate | cytosol | 4.2.1.9 | APHY01000025_1_19 | -
rxn15021_c0: pyruvate:pyruvate acetaldehydetransferase (decarboxylating) | 2 Pyruvate + H+ => CO2 + (2S)-2-hydroxy-2-methyl-3-oxobutanoate | cytosol | 2.2.1.6 | APHY01000022_1_127 or APHY01000025_1_21 or APHY01000061_1_26 | -
rxn15466_c0: (R)-2,3-Dihydroxy-3-methylbutanoate:NADP+ oxidoreductase (isomerizing) | NADP + (2R)-2,3-dihydroxy-3-methylbutanoate <=> H+ + NADPH + (2S)-2-hydroxy-2-methyl-3-oxobutanoate | cytosol | 1.1.1.86 | APHY01000025_1_22 or APHY01000061_1_27 | -
rxn15511_c0: (S)-2-Acetolactate methylmutase | (2S)-2-hydroxy-2-methyl-3-oxobutanoate <=> 2-Oxo-3-hydroxyisovalerate | cytosol | 1.1.1.86 | APHY01000025_1_22 or APHY01000061_1_27 | -
rxn03068_c0: (R)-2,3-Dihydroxy-3-methylbutanoate:NADP+ oxidoreductase (isomerizing) | NADP + 2,3-Dihydroxy-isovalerate <=> H+ + NADPH + 2-Oxo-3-hydroxyisovalerate | cytosol | 1.1.1.86 | APHY01000025_1_22 or APHY01000061_1_27 | -
rxn02186_c0: 2,3-Dihydroxy-3-methylbutanoate:NADP+ oxidoreductase (isomerizing) | ALCTT + H+ + NADPH => NADP + 2,3-Dihydroxy-isovalerate | cytosol | 1.1.1.86 | APHY01000025_1_22 or APHY01000061_1_27 | -
rxn00898_c0: 2,3-Dihydroxy-3-methylbutanoate hydro-lyase | 2,3-Dihydroxy-isovalerate => H2O + 3-Methyl-2-oxobutanoate | cytosol | 4.2.1.9 | APHY01000025_1_19 | -
rxn00737_c0: L-threonine ammonia-lyase (2-oxobutanoate-forming) | L-Threonine => NH3 + 2-Oxobutyrate | cytosol | 4.3.1.19 | APHY01000008_1_12 | -
rxn15467_c0: (R)-2,3-Dihydroxy-3-methylbutanoate hydro-lyase | (2R)-2,3-dihydroxy-3-methylbutanoate => H2O + 3-Methyl-2-oxobutanoate | cytosol | 4.2.1.9 | APHY01000025_1_19 | -
rxn44493_c0: 2-iminopropanoate deaminase | H2O + 2-iminiopropanoate => Pyruvate + NH3 | cytosol | 3.5.99.10 | - | -